Terpenoid backbone biosynthesis in Streptococcus pneumoniae GA17545
Subsystem of AGORA2 Streptococcus pneumoniae GA17545, a genome-scale metabolic model of Streptococcus pneumoniae GA17545, version 2.01. It holds 9 reactions and 1 gene.

- Glyceraldehyde 3-phosphate + H+ + Pyruvate -> CO2 + 1-deoxy-D-xylulose 5-phosphate in the cytosol. 1-deoxy-D-xylulose 5-phosphate synthase (EC 4.1.3.37), no gene assigned. MetaNetX MNXR55306.
- 1-deoxy-D-xylulose 5-phosphate + H+ + NADPH -> 2-C-methyl-D-erythritol 4-phosphate + NADP+ in the cytosol. 1-deoxy-D-xylulose reductoisomerase (EC 1.1.1.267), no gene assigned.
- 2-C-methyl-D-erythritol 4-phosphate + CTP + H+ -> 4-(cytidine 5-diphospho)-2-C-methyl-D-erythritol + Diphosphate in the cytosol. 2-C-methyl-D-erythritol 4-phosphate cytidylyltransferase (EC 2.7.7.60), encoded by CN08_RS08940. MetaNetX MNXR69431.
- 4-(cytidine 5-diphospho)-2-C-methyl-D-erythritol + ATP -> 2-phospho-4-(cytidine 5-diphospho)-2-C-methyl-D-erythritol + ADP + H+ in the cytosol. 4-(cytidine 5-diphospho)-2-C-methyl-D-erythritol kinase (EC 2.7.1.148), no gene assigned. MetaNetX MNXR1102.
- 2-phospho-4-(cytidine 5-diphospho)-2-C-methyl-D-erythritol -> 2-C-methyl-D-erythritol 2,4-cyclodiphosphate + CMP in the cytosol. 2-C-methyl-D-erythritol 2,4-cyclodiphosphate synthase (EC 4.6.1.12), no gene assigned. MetaNetX MNXR3474.
- 2-C-methyl-D-erythritol 2,4-cyclodiphosphate + NADH -> 1-hydroxy-2-methyl-2-(E)-butenyl 4-diphosphate + H2O + NAD+ in the cytosol. 2C-methyl-D-erythritol 2,4 cyclodiphosphate dehydratase (EC 1.17.7.1), no gene assigned. MetaNetX MNXR55700.
- 1-hydroxy-2-methyl-2-(E)-butenyl 4-diphosphate + H+ + NADH -> Dimethylallyl diphosphate + H2O + NAD+ in the cytosol. 1-hydroxy-2-methyl-2-(E)-butenyl 4-diphosphate reductase (dmpp) (EC 1.17.1.2), no gene assigned. MetaNetX MNXR68731.
- Farnesyl diphosphate + 4 Isopentenyl diphosphate -> all-trans-Heptaprenyl diphosphate + 4 Diphosphate in the cytosol. prenyl transferase (EC 2.5.1.30), no gene assigned.
- all-trans-Heptaprenyl diphosphate + Isopentenyl diphosphate -> all-trans-Octaprenyl diphosphate + Diphosphate in the cytosol. all-trans-Heptaprenyltransferase (EC 2.5.1.90), no gene assigned. MetaNetX MNXR74518.